226185.9 (emmamglass/PATHGENN): Taurine and hypotaurine metabolism
Organism: Enterococcus faecalis V583
5 reactions and 7 genes.
The model file names no subsystems; reactions are grouped by the subsystem or pathway that their identifiers have in BiGG, VMH, KEGG or MetaCyc, so a group may be only a fragment of its pathway.
The model names genes by KEGG entries, such as achr:C2U31_11105. These are probably homologs, not this organism's own genes.

1. Acetate Kinase (Ec:2.7.2.1), EC 2.7.2.15
   ATP + Acetate <=> Acetylphosphate + ADP  (cytosol)
   Genes: achr:C2U31_11105 or efa:EF1983

2. Acetyl-Coa:Phosphate Acetyltransferase, EC 2.3.1.8
   Phosphate + Acetyl-CoA <=> CoA + Acetylphosphate  (cytosol)
   Genes: efn:DENG_01791 or rtg:NCTC13098_06494 or efa:EF0949

3. 3-Sulfino-L-alanine carboxy-lyase, EC 4.1.1.15, 4.1.1.29
   3-Sulfinoalanine + H+ => Hypotaurine + CO2  (cytosol)
   Genes: dalk:DSCA_19510

4. 3-Sulfo-L-Alanine Carboxy-Lyase (Taurine-Forming), EC 4.1.1.-, 4.1.1.15, 4.1.1.29
   L-Cysteate + H+ => CO2 + Taurine  (cytosol)
   Genes: dalk:DSCA_19510

5. (5-L-Glutamyl)-Peptide:Taurine 5-Glutamyltransferase, EC 2.3.2.2
   (5-L-Glutamyl)-peptide + Taurine <=> 5-Glutamyl-taurine + Peptide  (cytosol)
   Genes: hpaz:K756_11830